# Cardiolipin Biosynthesis CL(i-13:0/i-24:0/i-12:0/i-18:0) (SMP0060621, PW061571)

Organism: Homo sapiens
Category: Disease

## Summary
Cardiolipin (CL) is an important component of the inner mitochondrial membrane where it constitutes about 20% of the total lipid composition. It is essential for the optimal function of numerous enzymes that are involved in mitochondrial energy metabolism. (Wikipedia) Cardiolipin biosynthesis occurs mainly in the mitochondria, but there also exists an alternative synthesis route for CDP-diacylglycerol that takes place in the endoplasmic reticulum. This second route may supplement this pathway. All membrane-localized enzymes are coloured dark green in the image. First, dihydroxyacetone phosphate (or glycerone phosphate) from glycolysis is used by the cytosolic enzyme glycerol-3-phosphate dehydrogenase [NAD(+)] to synthesize sn-glycerol 3-phosphate. Second, the mitochondrial outer membrane enzyme glycerol-3-phosphate acyltransferase esterifies an acyl-group to the sn-1 position of sn-glycerol 3-phosphate to form 1-acyl-sn-glycerol 3-phosphate (lysophosphatidic acid or LPA). Third, the enzyme 1-acyl-sn-glycerol-3-phosphate acyltransferase converts LPA into phosphatidic acid (PA or 1,2-diacyl-sn-glycerol 3-phosphate) by esterifying an acyl-group to the sn-2 position of the glycerol backbone. PA is then transferred to the inner mitochondrial membrane to continue cardiolipin synthesis. Fourth, magnesium-dependent phosphatidate cytidylyltransferase catalyzes the conversion of PA into CDP-diacylglycerol. Fifth, CDP-diacylglycerol--glycerol-3-phosphate 3-phosphatidyltransferase synthesizes phosphatidylglycerophosphate (PGP). Sixth, phosphatidylglycerophosphatase and protein-tyrosine phosphatase dephosphorylates PGP to form phosphatidylglycerol (PG). Last, cardiolipin synthase catalyzes the synthesis of cardiolipin by transferring a phosphatidyl group from a second CDP-diacylglycerol to PG. It requires a divalent metal cation cofactor. Newly synthesized cardiolipins undergo remodeling, a process carried out by the enzyme tafazzin. A mutated tafazzin gene disrupts this post-synthetic remodeling and causes Barth syndrome (BTHS), an X-linked human disease (PMID: 16973164). BTHS patients seem to lack acyl specificity and consequently, many potential cardiolipin species can exist (PMID: 16226238).

## Reactions and transport
1. NADH + Dihydroxyacetone phosphate + Hydrogen Ion => NAD + Glycerol 3-phosphate; catalysed by Glycerol-3-phosphate dehydrogenase [NAD(+)], cytoplasmic (GPD1)
2. Isotridecanoyl-CoA + Glycerol 3-phosphate => Coenzyme A + LPA(i-13:0/0:0); catalysed by Glycerol-3-phosphate acyltransferase 1, mitochondrial (GPAM)
3. Isotetracosanoyl-CoA + LPA(i-13:0/0:0) => Coenzyme A + PA(i-13:0/i-24:0); catalysed by 1-acyl-sn-glycerol-3-phosphate acyltransferase epsilon (AGPAT5)
4. Cytidine triphosphate + PA(i-13:0/i-24:0) => CDP-DG(i-13:0/i-24:0) + Pyrophosphate; catalysed by Phosphatidate cytidylyltransferase 2 (CDS2); EC 2.7.7.41
5. CDP-DG(i-13:0/i-24:0) + Glycerol 3-phosphate => Cytidine monophosphate + PGP(i-13:0/i-24:0); catalysed by CDP-diacylglycerol--glycerol-3-phosphate 3-phosphatidyltransferase, mitochondrial (PGS1); EC 2.7.8.5
6. Water + PGP(i-13:0/i-24:0) => PG(i-13:0/i-24:0) + Phosphate; catalysed by Phosphatidylglycerophosphatase and protein-tyrosine phosphatase 1 (PTPMT1)
7. CDP-DG(i-12:0/i-18:0) + PG(i-13:0/i-24:0) => Cytidine monophosphate + CL(i-13:0/i-24:0/i-12:0/i-18:0); catalysed by Cardiolipin synthase (CRLS1)

## Linked pathways
Glycolysis via Dihydroxyacetone phosphate

## Proteins
Phosphatidate cytidylyltransferase 2 (CDS2, O95674); Cardiolipin synthase (CRLS1, Q9UJA2); CDP-diacylglycerol--glycerol-3-phosphate 3-phosphatidyltransferase, mitochondrial (PGS1, Q32NB8); Glycerol-3-phosphate acyltransferase 1, mitochondrial (GPAM, Q9HCL2); Glycerol-3-phosphate dehydrogenase [NAD(+)], cytoplasmic (GPD1, P21695); Phosphatidylglycerophosphatase and protein-tyrosine phosphatase 1 (PTPMT1, Q8WUK0); 1-acyl-sn-glycerol-3-phosphate acyltransferase epsilon (AGPAT5, Q9NUQ2)

## Metabolites
CDP-DG(i-12:0/i-18:0); CDP-DG(i-13:0/i-24:0); CL(i-13:0/i-24:0/i-12:0/i-18:0); Coenzyme A; Cytidine monophosphate; Cytidine triphosphate; Dihydroxyacetone phosphate; Glycerol 3-phosphate; Hydrogen Ion; Isotetracosanoyl-CoA; Isotridecanoyl-CoA; LPA(i-13:0/0:0); NAD; NADH; PA(i-13:0/i-24:0); PG(i-13:0/i-24:0); PGP(i-13:0/i-24:0); Phosphate; Pyrophosphate; Water

## References
PMID 16678169, PMID 21173190, PMID 22409430, PMID 18238778, PMID 16460752, PMID 24549054, PMID 7772607, PMID 14702039, PMID 17974005